Synechocystis sp. PCC 6803_GCF_000009725.1.seed (wupeng1998/PEAR): cyanophycin metabolism
Organism: Synechocystis sp. PCC 6803
4 reactions and 2 genes.
The model file names no subsystems; reactions are grouped by the subsystem or pathway that their identifiers have in BiGG, VMH, KEGG or MetaCyc, so a group may be only a fragment of its pathway.

1. rxn46365_c0, EC 6.3.2.29
   ATP + L-Aspartate + [L-4-(L-arginin-2-N-yl)aspartate]3 ⇌ ADP + Phosphate + H+ + cyanophycin primer-L-aspartate  (cytosol)
   Genes: WP_010872519.1

2. rxn46344_c0, EC 6.3.2.30
   ATP + L-Arginine + cyanophycin primer-L-aspartate ⇌ ADP + Phosphate + [L-4-(L-arginin-2-N-yl)aspartic acid]n  (cytosol)
   Genes: WP_010872519.1

3. CphA (ambiguous) (rxn19006_c0), EC 6.3.2.29
   ATP + L-Aspartate + [L-4-(L-arginin-2-N-yl)aspartic acid]n ⇌ ADP + Phosphate + Cyanophycin-aspartate  (cytosol)
   Genes: WP_010872519.1

4. rxn42177_c0, EC 3.4.15.6
   H2O + [L-4-(L-arginin-2-N-yl)aspartic acid]n ⇌ (2S)-2-{[(3S)-3-azaniumyl-3-carboxylatopropanoyl]amino}-5-{[azaniumyl(imino)methyl]amino}pentanoate  (cytosol)
   Genes: WP_010872518.1

Genes: WP_010872519.1, WP_010872518.1